Galactose metabolism in an organism or community that the file does not name
Subsystem of 1496.3138.PATRIC.KEGGprot.bhi (csbl/cdifficile_diet_interactions), a genome-scale metabolic model of an organism or community that the file does not name. It holds 13 reactions and 37 genes.
The model file names no subsystems; reactions are grouped by the subsystem or pathway that their identifiers have in BiGG, VMH, KEGG or MetaCyc, so a group may be only a fragment of its pathway.
Identifiers like cdf:CD630_00410 are KEGG genes, often of other species, which seem to stand in for this genome's matching genes.

- Dulcose + Protein N-pros-phosphohistidine <-> Galactitol 1-phosphate + Protein histidine in the cytosol. Protein-N(pai)-phosphohistidine:sugar N(pai)-phosphotransferase (EC 2.7.1.69), encoded by cdf:CD630_00410 or cdf:CD630_22820 or cdc:CD196_0043 or cdc:CD196_2136 or cdf:CD630_23260 or cdc:CD196_2168 or cdf:CD630_00430 or cdf:CD630_23270 or toc:Toce_1446 or cdf:CD630_10830 or cdf:CD630_22800.
- beta-Lactose + Protein N-pros-phosphohistidine <-> Lactose-6-phosphate + Protein histidine in the cytosol. Protein-N(pai)-phosphohistidine:sugar N(pai)-phosphotransferase (EC 2.7.1.69), encoded by str:Sterm_3457 or csb:CLSA_c41100 or san:gbs1330 or lalw:BTM29_01690 or roc:HF520_11835 or erm:EYR00_14535 or sll:SLITO_v1c06890 or cia:BEN51_10670 or sagq:EP23_06705 or cbv:U729_2187 or str:Sterm_3458 or sri:SELR_04240 or lalw:BTM29_10595.
- N-Acetyl-beta-D-galactosamine + Protein N-pros-phosphohistidine <-> N-Acetyl-D-galactosamine 6-phosphate + Protein histidine in the cytosol. Protein-N(pai)-phosphohistidine:N-Acetyl-D-galactosamine N(pai)-phosphotransferase (EC 2.7.1.69), encoded by arf:AR1Y2_0555 or stea:C0679_02715.
- Stachyose + H2O <-> Manninotriose + D-Fructose in the cytosol. Stachyose Fructohydrolase (EC 3.2.1.26), encoded by cdc:CD196_1725.
- H2O + Sucrose <-> D-Fructose + ALPHA-D-GLUCOSE in the cytosol. Sucrose Alpha-Glucohydrolase (EC 3.2.1.10, 3.2.1.20, 3.2.1.26), encoded by cdc:CD196_1725 or bif:N288_07385.
- Melitose + H2O <-> Melibiose + D-Fructose in the cytosol. Raffinose Fructohydrolase (EC 3.2.1.26), encoded by cdc:CD196_1725.
- D-Tagatose 6-phosphate + ATP <-> ADP + H+ + D-Tagatose 1,6-biphosphate in the cytosol. ATP:D-tagatose-6-phosphate 1-phosphotransferase (EC 2.7.1.11, 2.7.1.144, 2.7.1.56), encoded by cdf:CD630_34510 or cdf:CD630_31100 or cdf:CD630_33950 or pdc:CDIF630_03359.
- D-Tagatose 1,6-biphosphate <-> Glycerone-phosphate + Glyceraldehyde3-phosphate in the cytosol. D-Tagatose 1,6-Bisphosphate D-Glyceraldehyde-3-Phosphate-Lyase (Glycerone-Phosphate-Forming) (EC 4.1.2.40), encoded by lgo:JCM16774_0618 or cdc:CD196_3224 or cdf:CD630_30740.
- CTP + D-Tagatose 6-phosphate <-> H+ + CDP + D-Tagatose 1,6-biphosphate in the cytosol. CTP:D-Tagatose 6-phosphate 1-phosphotransferase (EC 2.7.1.11), encoded by cdf:CD630_33950 or pdc:CDIF630_03359.
- ITP + D-Tagatose 6-phosphate <-> H+ + IDP + D-Tagatose 1,6-biphosphate in the cytosol. ITP:D-Tagatose 6-phosphate 1-phosphotransferase (EC 2.7.1.11), encoded by cdf:CD630_33950 or pdc:CDIF630_03359.
- UTP + D-Tagatose 6-phosphate <-> UDP + H+ + D-Tagatose 1,6-biphosphate in the cytosol. UTP:D-Tagatose 6-phosphate 1-phosphotransferase (EC 2.7.1.11), encoded by cdf:CD630_33950 or pdc:CDIF630_03359.
- UDP-glucose <-> UDP-galactose in the cytosol. 4-epimerase (EC 5.1.3.2), encoded by cdf:CD630_27140.
- D-Galactose 1-phosphate + UDP-glucose <-> UDP-galactose + Glucose-1-phosphate in the cytosol. UDPglucose:alpha-D-galactose-1-phosphate uridylyltransferase (EC 2.7.7.12), encoded by cdc:CD196_1203.

Genes: cdf:CD630_00410, cdf:CD630_22820, cdc:CD196_0043, cdc:CD196_2136, cdf:CD630_23260, cdc:CD196_2168, cdf:CD630_00430, cdf:CD630_23270, toc:Toce_1446, cdf:CD630_10830, cdf:CD630_22800, cdc:CD196_1725, bif:N288_07385, lgo:JCM16774_0618, cdc:CD196_3224, cdf:CD630_30740, str:Sterm_3457, csb:CLSA_c41100, san:gbs1330, lalw:BTM29_01690, roc:HF520_11835, erm:EYR00_14535, sll:SLITO_v1c06890, cia:BEN51_10670, sagq:EP23_06705, cbv:U729_2187, str:Sterm_3458, sri:SELR_04240, lalw:BTM29_10595, cdf:CD630_34510, cdf:CD630_31100, cdf:CD630_33950, pdc:CDIF630_03359, cdf:CD630_27140, arf:AR1Y2_0555, stea:C0679_02715, cdc:CD196_1203